Lysine degradation in an organism or community that the file does not name
Subsystem of MethanosarcinaMazei.mdl (vicru93/Community-scale-metabolic-modelling-in-AD), a genome-scale metabolic model of an organism or community that the file does not name. It holds 4 reactions and 3 genes.
The model file names no subsystems; reactions are grouped by the subsystem or pathway that their identifiers have in BiGG, VMH, KEGG or MetaCyc, so a group may be only a fragment of its pathway.

1. glutarate-semialdehyde:NAD+ oxidoreductase, EC 1.2.1.20
   H2O + NAD + 5-Oxopentanoate => NADH + 2 H+ + Glutarate  (cytosol)
   Genes: Methanosarcina_Mazei_REF.CDS.579

2. L-Lysine 2,3-aminomutase, EC 5.4.3.2
   L-Lysine <=> L-beta-Lysine  (cytosol)
   Genes: Methanosarcina_Mazei_REF.CDS.459 and Methanosarcina_Mazei_REF.CDS.459_mRNA

3. 6-Amino-2-oxohexanoate cyclation
   2-Oxo-6-aminocaproate => H2O + H+ + delta1-Piperideine-2-carboxylate  (cytosol)

4. L-2-Aminoadipate-6-semialdehyde:NAD+ 6-oxidoreductase, EC 1.2.1.31
   2-Aminoadipate 6-semialdehyde + H2O + NAD => NADH + 2 H+ + L-2-Aminoadipate  (cytosol)